One subsystem of Geobacillus thermoglucosidasius genome-scale model (biosustain/p-thermo), a genome-scale metabolic model of an organism or community that the file does not name: 39 reactions and 46 genes.

- ATP + L-Aspartate + H+ <-> 4-Phospho-L-aspartate + ADP in the cytosol. ATP:L-aspartate 4-phosphotransferase (EC 2.7.2.4), encoded by RTMO04172 or RTMO04980 or RTMO04534. Rhea 23776; KEGG R00480; MetaNetX MNXR96085.
- NADPH + 4-Phospho-L-aspartate <-> L-Aspartate + NADP+ + Orthophosphate in the cytosol. L-Aspartate-4-semialdehyde:NADP+ oxidoreductase (phosphorylating) (EC 1.2.1.11), encoded by RTMO04535. Rhea 24284; KEGG R02291; MetaNetX MNXR96039.
- L-Aspartate + NADPH + H+ <-> L-Homoserine + NADP+ in the cytosol. L-homoserine:NADP+ oxidoreductase (EC 1.1.1.3), encoded by RTMO03095. Rhea 15761; KEGG R01775; MetaNetX MNXR100734.
- Succinyl-CoA + L-Homoserine -> CoA + O-Succinyl-L-homoserine in the cytosol. Succinyl-CoA:L-homoserine O-succinyltransferase (EC 2.3.1.46), encoded by RTMO02131. Rhea 22008; KEGG R01777; MetaNetX MNXR100741.
- Water + O-Succinyl-L-homoserine -> Ammonium + Succinate + H+ + 2-Oxobutanoate in the cytosol. O-Succinyl-L-homoserine succinate-lyase (deaminating (EC 2.5.1.48), encoded by RTMO03881. KEGG R00999; MetaNetX MNXR104384.
- Hydrogen + O-Succinyl-L-homoserine -> L-Homocysteine + Succinate + H+ in the cytosol. O-succinyl-L-homoserine succinate-lyase (adding hydrogen sulfide) (EC 2.5.1.48, 2.5.1.-), encoded by RTMO00808 or RTMO00417 or RTMO03881. Rhea 27826; KEGG R01288; MetaNetX MNXR104382.
- L-Homocysteine + S-Adenosyl-L-methionine -> S-Adenosyl-L-homocysteine + L-Methionine + H+ in the cytosol. S-Adenosyl-L-methionine:L-homocysteine S-methyltransferase (EC 2.1.1.10, 2.1.1.-), encoded by RTMO00874. Rhea 21820; KEGG R00650; MetaNetX MNXR100577.
- Water + S-Adenosyl-L-homocysteine -> Adenine + S-Ribosyl-L-homocysteine in the cytosol. S-Adenosyl-L-homocysteine homocysteinylribohydrolase (EC 3.2.2.9), encoded by RTMO02286. Rhea 17805; KEGG R00194; MetaNetX MNXR95625.
- S-Ribosyl-L-homocysteine -> (4S)-4,5-Dihydroxypentan-2,3-dione + L-Homocysteine in the cytosol. S-(5-deoxy-D-ribos-5-yl)-L-homocysteine homocysteine-lyase [(4S)-4,5-dihydroxypentan-2,3-dione-forming] (EC 4.4.1.21), encoded by RTMO03304. Rhea 17753; KEGG R01291; MetaNetX MNXR104026.
- L-Homocysteine + 5-Methyltetrahydrofolate -> L-Methionine + Tetrahydrofolate in the cytosol. 5-Methyltetrahydrofolate:L-homocysteine S-methyltransferase (EC 2.1.1.13), encoded by RTMO02784 or RTMO02786. Rhea 11172; KEGG R00946; MetaNetX MNXR101481.
- Water + ATP + L-Methionine -> Pyrophosphate + S-Adenosyl-L-methionine + Orthophosphate in the cytosol. ATP:L-methionine S-adenosyltransferase (EC 2.5.1.6), encoded by RTMO05052. Rhea 21080; KEGG R00177; MetaNetX MNXR101407.
- S-Adenosyl-L-methionine + H+ -> CO2 + S-Adenosylmethioninamine in the cytosol. S-adenosyl-L-methionine carboxy-lyase [(5-deoxy-5-adenosyl)(3-aminopropyl)methylsulfonium-forming] (EC 4.1.1.50), encoded by RTMO05019. Rhea 15981; KEGG R00178; MetaNetX MNXR95455.
- Putrescine + S-Adenosylmethioninamine -> 5'-Methylthioadenosine + Spermidine + H+ in the cytosol. S-adenosylmethioninamine:putrescine 3-aminopropyltransferase (EC 2.5.1.16), encoded by RTMO02500 or RTMO00998. Rhea 12721; KEGG R01920; MetaNetX MNXR95860.
- Water + 5'-Methylthioadenosine -> Adenine + 5-Methylthio-D-ribose in the cytosol. methylthioadenosine methylthioribohydrolase (EC 3.2.2.9, 3.2.2.16), encoded by RTMO02286. Rhea 13617; KEGG R01401; MetaNetX MNXR101744.
- ATP + 5-Methylthio-D-ribose -> H+ + ADP + S-Methyl-5-thio-D-ribose in the cytosol. ATP:S5-methyl-5-thio-D-ribose 1-phosphotransferase (EC 2.7.1.100), encoded by RTMO03957. Rhea 22312; KEGG R04143; MetaNetX MNXR101760.
- S-Methyl-5-thio-D-ribose -> S-Methyl-5-thio-D-ribulose-1-phosphate in the cytosol. 5-Methylthio-5-deoxy-D-ribose-1-phosphate ketol-isomerase (EC 5.3.1.23), encoded by RTMO02723. Rhea 19989; KEGG R04420; MetaNetX MNXR101759.
- H+ + S-Methyl-5-thio-D-ribulose-1-phosphate -> Water + 2,3-Diketo-5-methylthiopentyl-1-phosphate in the cytosol. S-methyl-5-thio-D-ribulose-1-phosphate hydro-lyase (EC 4.2.1.109), encoded by RTMO02723. Rhea 15549; KEGG R07392; MetaNetX MNXR125830.
- H+ + 2,3-Diketo-5-methylthiopentyl-1-phosphate -> 2-Hydroxy-3-keto-5-methylthiopentenyl-1-phosphate in the cytosol. 2,3-diketo-5-methylthiopentyl-1-phosphate keto---enol-isomerase (EC 5.3.2.5), encoded by RTMO02723. Rhea 18769; KEGG R07393; MetaNetX MNXR125982.
- 2-Hydroxy-3-keto-5-methylthiopentenyl-1-phosphate + Water -> 1,2-Dihydroxy-5-(methylthio)pent-1-en-3-one + 2 H+ + Orthophosphate in the cytosol. 2-hydroxy-5-(methylthio)-3-oxopent-1-enyl phosphate phosphohydrolase (EC 3.1.3.87), encoded by RTMO01876. Rhea 14481; KEGG R07394; MetaNetX MNXR94815.
- 1,2-Dihydroxy-5-(methylthio)pent-1-en-3-one + Oxygen -> Formate + 4-Methylthio-2-oxobutanoic + 2 H+ in the cytosol. 1,2-dihydroxy-5-(methylthio)pent-1-en-3-one:oxygen oxidoreductase (formate-forming) (EC 1.13.11.54), encoded by RTMO01876. Rhea 24504; KEGG R07364; MetaNetX MNXR95227.
- L-Glutamate + 4-Methylthio-2-oxobutanoic -> 2-Oxoglutarate + L-Methionine in the cytosol. aromatic-amino-acid transaminase (EC 2.6.1.57), encoded by RTMO00246 or RTMO00859 or RTMO03134. Rhea 25796; KEGG R07396; MetaNetX MNXR95923.
- 2-Oxoglutarate + H+ + L-Cysteine -> Mercaptopyruvate + L-Glutamate in the cytosol. L-Cysteine:2-oxoglutarate aminotransferase (EC 2.6.1.3), encoded by RTMO03310 or RTMO04309. Rhea 17441; KEGG R00895; MetaNetX MNXR96990.
- L-Glutamate + 3-Phosphonooxypyruvate -> 2-Oxoglutarate + phosphoserine in the cytosol. 3-Phosphoserine:2-oxoglutarate aminotransferase (EC 2.6.1.52), encoded by RTMO04186. Rhea 14329; KEGG R04173; MetaNetX MNXR103225.
- Mercaptopyruvate + NADH + H+ -> 3-Mercaptolactate + NAD+ in the cytosol. 3-Mercaptolactate:NAD+ oxidoreductase (EC 1.1.1.27), encoded by RTMO04783 or RTMO04782. KEGG R03104; MetaNetX MNXR107949.
- Mercaptopyruvate + Sulfite -> Pyruvate + Thiosulfate + 3 H+ in the cytosol. 3-Mercaptopyruvate:cyanide sulfurtransferase (EC 2.8.1.2), encoded by RTMO12345. Rhea 21740; KEGG R03105; MetaNetX MNXR107950.
- Water + L-Methionine -> Methanethiol + Ammonium + 2-Oxobutanoate in the cytosol. L-methionine methanethiol-lyase (deaminating (EC 4.4.1.11), encoded by RTMO01990 or RTMO03255. Rhea 23800; KEGG R00654; MetaNetX MNXR101474.
- Spermidine + S-Adenosylmethioninamine -> 5'-Methylthioadenosine + Spermine + H+ in the cytosol. S-adenosylmethioninamine:spermidine 3-aminopropyltransferase (EC 2.5.1.22), encoded by RTMO02500 or RTMO00998. Rhea 19973; KEGG R02869; MetaNetX MNXR96042.
- O-Acetylhomoserine + Hydrogen <-> L-Homocysteine + Acetate + H+ in the cytosol. O-acetyl-L-homoserine acetate-lyase (adding hydrogen sulfide) (EC 2.5.1.49), encoded by RTMO00444 or RTMO02459 or RTMO03881. Rhea 27822; KEGG R01287; MetaNetX MNXR95631.
- O-Acetylhomoserine + L-Cysteine <-> L-Cystathionine + Acetate + H+ in the cytosol. O-Acetyl-L-homoserine succinate-lyase (adding cysteine) (EC 2.5.1.48), encoded by RTMO03881. Rhea 30931; KEGG R03217; MetaNetX MNXR95637.
- Water + L-Cystathionine -> Ammonium + L-Cysteine + 2-Oxobutanoate in the cytosol. L-cystathionine cysteine-lyase (deaminating (EC 4.4.1.1), encoded by RTMO04263. Rhea 14005; KEGG R01001; MetaNetX MNXR97012.
- Water + L-Cysteine -> Ammonium + Pyruvate + Hydrogen in the cytosol. L-Cysteine hydrogen-sulfide-lyase (deaminating (EC 4.4.1.28, 4.4.1.8, 4.4.1.1), encoded by RTMO03882 or RTMO04263. Rhea 24931; KEGG R00782; MetaNetX MNXR96994.
- Hydrogen + O-Acetyl-L-serine -> Acetate + H+ + L-Cysteine in the cytosol. O3-acetyl-L-serine:hydrogen-sulfide 2-amino-2-carboxyethyltransferase (EC 2.5.1.47, 2.5.1.65), encoded by RTMO02459 or RTMO02285 or RTMO00444 or RTMO02967 or RTMO01843. Rhea 14829; KEGG R00897; MetaNetX MNXR97007.
- O-Succinyl-L-homoserine + L-Cysteine -> L-Cystathionine + Succinate + H+ in the cytosol. O-Succinyl-L-homoserine succinate-lyase (adding cysteine) (EC 2.5.1.48), encoded by RTMO03881. Rhea 20397; KEGG R03260; MetaNetX MNXR104380.
- Water + L-Cystathionine -> Ammonium + L-Homocysteine + Pyruvate in the cytosol. L-cystathionine L-homocysteine-lyase (deaminating (EC 4.4.1.8), encoded by RTMO03882 or RTMO04263. Rhea 13965; KEGG R01286; MetaNetX MNXR96469.
- 5-Methyltetrahydropteroyltri-L-glutamate + L-Homocysteine -> Tetrahydropteroyltri-L-glutamate + L-Methionine in the cytosol. 5-Methyltetrahydropteroyltri-L-glutamate:L-homocysteine S-methyltransferase (EC 2.1.1.14), encoded by RTMO12345. Rhea 21196; KEGG R04405; MetaNetX MNXR101555.
- L-Homocysteine + O-Acetyl-L-serine -> L-Cystathionine + Acetate + H+ in the cytosol. O3-acetyl-L-serine:L-homocysteine S-(2-amino-2-carboxyethyl)transferase (EC 2.5.1.134), encoded by RTMO12345. Rhea 32743; KEGG R10305; MetaNetX MNXR113661.
- Acetyl-CoA + L-Serine <-> CoA + O-Acetyl-L-serine in the cytosol. acetyl-CoA:L-serine O-acetyltransferase (EC 2.3.1.30), encoded by RTMO04866. Rhea 24560; KEGG R00586; MetaNetX MNXR104275.
- L-Serine -> Water + Dehydroalanine in the cytosol. L-serine hydro-lyase (EC 4.3.1.17), encoded by RTMO03180 or RTMO03181. Rhea 40663; KEGG R00590; MetaNetX MNXR104344.
- 3-Phospho-D-glycerate + NAD+ -> NADH + H+ + 3-Phosphonooxypyruvate in the cytosol. 3-Phospho-D-glycerate:NAD+ 2-oxidoreductase (EC 1.1.1.95), encoded by RTMO00769 or RTMO01865 or RTMO01320 or RTMO00568. Rhea 12641; KEGG R01513; MetaNetX MNXR102527.

Subsystem: 00270 - Cysteine and methionine metabolism